A KEGG organism pathway
Organism: Amycolatopsis sp. CA-230715 (Prokaryotes > Bacteria > Actinomycetota > Amycolatopsis)
Derived from the reference map by orthology, which does not show that the pathway is active here.
Only part of this genome's gene assignments is listed here.

[Reaction sequence 1]
(1) D-Fructose 6-phosphate => D-Glucosamine 6-phosphate. L-Glutamine + D-Fructose 6-phosphate <=> L-Glutamate + D-Glucosamine 6-phosphate (R00768, EC 2.6.1.16). Catalysed by glutamine---fructose-6-phosphate transaminase (isomerizing): glmS_2 (HUW46_03022), glmS_3 (HUW46_05011).
(2) D-Glucosamine 6-phosphate => alpha-D-Glucosamine 1-phosphate. alpha-D-Glucosamine 1-phosphate <=> D-Glucosamine 6-phosphate (R02060, EC 5.4.2.10). Catalysed by phosphoglucosamine mutase: glmM (HUW46_03027).
(3) alpha-D-Glucosamine 1-phosphate => N-Acetyl-alpha-D-glucosamine 1-phosphate. Acetyl-CoA + alpha-D-Glucosamine 1-phosphate <=> CoA + N-Acetyl-alpha-D-glucosamine 1-phosphate (R05332, EC 2.3.1.157). Catalysed by bifunctional UDP-N-acetylglucosamine pyrophosphorylase / glucosamine-1-phosphate N-acetyltransferase: glmU (HUW46_05410).
(4) N-Acetyl-alpha-D-glucosamine 1-phosphate => UDP-N-acetyl-alpha-D-glucosamine. UTP + N-Acetyl-alpha-D-glucosamine 1-phosphate <=> Diphosphate + UDP-N-acetyl-alpha-D-glucosamine (R00416, EC 2.7.7.23). Catalysed by bifunctional UDP-N-acetylglucosamine pyrophosphorylase / glucosamine-1-phosphate N-acetyltransferase: glmU.
(5) UDP-N-acetyl-alpha-D-glucosamine => UDP-N-acetyl-3-(1-carboxyvinyl)-D-glucosamine. Phosphoenolpyruvate + UDP-N-acetyl-alpha-D-glucosamine <=> UDP-N-acetyl-3-(1-carboxyvinyl)-D-glucosamine + Orthophosphate (R00660, EC 2.5.1.7). Catalysed by UDP-N-acetylglucosamine 1-carboxyvinyltransferase: murA (HUW46_05988).
(6) UDP-N-acetyl-3-(1-carboxyvinyl)-D-glucosamine => UDP-N-acetylmuramate. UDP-N-acetylmuramate + NAD+ <=> UDP-N-acetyl-3-(1-carboxyvinyl)-D-glucosamine + NADH + H+ (R03191, EC 1.3.1.98). Catalysed by UDP-N-acetylmuramate dehydrogenase: murB (HUW46_03336). Alternatively: UDP-N-acetylmuramate + NADP+ <=> UDP-N-acetyl-3-(1-carboxyvinyl)-D-glucosamine + NADPH + H+ (R03192, EC 1.3.1.98). Catalysed by UDP-N-acetylmuramate dehydrogenase: murB.

[Reaction sequence 2]
(1) alpha-D-Galactose => alpha-D-Galactose 1-phosphate. ATP + alpha-D-Galactose <=> ADP + alpha-D-Galactose 1-phosphate (R01092, EC 2.7.1.6). Catalysed by galactokinase: galK (HUW46_00960).
(2) alpha-D-Galactose 1-phosphate => UDP-alpha-D-galactose. UDP-glucose + alpha-D-Galactose 1-phosphate <=> D-Glucose 1-phosphate + UDP-alpha-D-galactose (R00955, EC 2.7.7.12). Catalysed by UDPglucose--hexose-1-phosphate uridylyltransferase: galT (HUW46_05315).

[Reaction sequence 3 (genes listed for only part of it)]
(1) D-Fructose 6-phosphate <=> D-Mannose 6-phosphate. D-Mannose 6-phosphate <=> D-Fructose 6-phosphate (R00772, EC 5.3.1.8). Catalysed by glucose/mannose-6-phosphate isomerase: HUW46_07958.
(2) D-Mannose 6-phosphate => D-Mannose 1-phosphate. Reaction R01818.
(3) D-Mannose 1-phosphate => GDP-mannose. GTP + D-Mannose 1-phosphate <=> Diphosphate + GDP-mannose (R00885, EC 2.7.7.13). Catalysed by mannose-1-phosphate guanylyltransferase: cugP (HUW46_02663).

[Reaction sequence 4 (genes listed for only part of it)]
(1) alpha-D-Glucose => alpha-D-Glucose 6-phosphate. ATP + alpha-D-Glucose <=> ADP + alpha-D-Glucose 6-phosphate (R01786, EC 2.7.1.2). Catalysed by glucokinase: glkA_1 (HUW46_00922), glkA_2 (HUW46_01730), mak (HUW46_01813). Alternatively: Polyphosphate + alpha-D-Glucose <=> Polyphosphate + alpha-D-Glucose 6-phosphate (R02189, EC 2.7.1.63). Catalysed by polyphosphate glucokinase: ppgK (HUW46_07032).
(2) alpha-D-Glucose 6-phosphate => D-Glucose 1-phosphate. Reaction R00959.
(3) D-Glucose 1-phosphate => UDP-glucose. UTP + D-Glucose 1-phosphate <=> Diphosphate + UDP-glucose (R00289, EC 2.7.7.9). Catalysed by UTP--glucose-1-phosphate uridylyltransferase: gtaB (HUW46_05336).

[Reaction sequence 5 (genes listed for only part of it)]
(1) D-Glucose 1-phosphate => dTDP-glucose. dTTP + D-Glucose 1-phosphate <=> Diphosphate + dTDP-glucose (R02328, EC 2.7.7.24). Catalysed by glucose-1-phosphate thymidylyltransferase: rfbA (HUW46_03193).
(2) dTDP-glucose => dTDP-4-oxo-6-deoxy-D-glucose. dTDP-glucose <=> dTDP-4-oxo-6-deoxy-D-glucose + H2O (R06513, EC 4.2.1.46). Catalysed by dTDP-glucose 4,6-dehydratase: strE_1 (HUW46_02674), strE_2 (HUW46_09294).
(3) dTDP-4-oxo-6-deoxy-D-glucose => dTDP-4-dehydro-beta-L-rhamnose. Reaction R06514.
(4) dTDP-4-dehydro-beta-L-rhamnose => dTDP-L-rhamnose. dTDP-L-rhamnose + NADP+ <=> dTDP-4-dehydro-beta-L-rhamnose + NADPH + H+ (R02777, EC 1.1.1.133). Catalysed by dTDP-4-dehydrorhamnose reductase: rmlD (HUW46_02673).

[Further reactions]
- UDP-N-acetyl-alpha-D-glucosamine => UDP-2-acetamido-2,6-dideoxy-beta-L-arabino-hexos-4-ulose. UDP-N-acetyl-alpha-D-glucosamine <=> UDP-2-acetamido-2,6-dideoxy-beta-L-arabino-hexos-4-ulose + H2O (R09697, EC 4.2.1.115). Catalysed by UDP-N-acetylglucosamine 4,6-dehydratase: pseB (HUW46_03598).
- dTDP-3-methyl-4-oxo-2,6-dideoxy-D-glucose <=> dTDP-3-methyl-4-oxo-2,6-dideoxy-L-allose (R08934, EC 5.1.3.-). Catalysed by NDP-hexose 5-epimerase: gerF (HUW46_07983); 5-epimerase: rmlC (HUW46_05719).
- dTDP-4-oxo-2,6-dideoxy-D-allose <=> dTDP-4-oxo-2,6-dideoxy-L-mannose (R06433, EC 5.1.3.-). Catalysed by 5-epimerase: rmlC.
- dTDP-3,4-dioxo-2,6-dideoxy-D-glucose => dTDP-4-oxo-2,6-dideoxy-D-glucose. dTDP-3,4-dioxo-2,6-dideoxy-D-glucose + NADPH + H+ <=> dTDP-4-oxo-2,6-dideoxy-D-glucose + NADP+ (R05526, EC 1.1.1.384). Catalysed by dTDP-3,4-didehydro-2,6-dideoxy-alpha-D-glucose 3-reductase: iolG_8 (HUW46_07980).
- dTDP-4-oxo-2,6-dideoxy-D-glucose => dTDP-4-oxo-2,3,6-trideoxy-D-glucose. dTDP-4-oxo-2,6-dideoxy-D-glucose + Reduced ferredoxin + H+ <=> dTDP-4-oxo-2,3,6-trideoxy-D-glucose + H2O + Oxidized ferredoxin (R08930, EC 4.2.1.164). Catalysed by dTDP-4-dehydro-2,6-dideoxy-D-glucose 3-dehydratase: colD (HUW46_07978).
- dTDP-3-N,N-dimethylamino-2,3,6-trideoxy-4-keto-D-glucose <=> dTDP-3-N,N-dimethylamino-4-oxo-2,3,6-trideoxy-L-allose (R11046, EC 5.1.3.-). Catalysed by 5-epimerase: rmlC.
- UDP-N-acetyl-alpha-D-glucosamine => UDP-N-acetyl-2-amino-2-deoxy-D-glucuronate. UDP-N-acetyl-alpha-D-glucosamine + 2 NAD+ + H2O <=> UDP-N-acetyl-2-amino-2-deoxy-D-glucuronate + 2 NADH + 2 H+ (R00421, EC 1.1.1.136). Catalysed by UDP-N-acetyl-D-glucosamine dehydrogenase: wbpA (HUW46_07283).
- dTDP-3-amino-3,4,6-trideoxy-D-glucose => dTDP-D-desosamine. dTDP-3-amino-3,4,6-trideoxy-D-glucose + 2 S-Adenosyl-L-methionine <=> dTDP-D-desosamine + 2 S-Adenosyl-L-homocysteine (R06427, EC 2.1.1.234). Catalysed by dTDP-3-amino-3,4,6-trideoxy-alpha-D-glucopyranose N,N-dimethyltransferase: desVI (HUW46_03188).
- 1,6-Anhydro-N-acetyl-beta-muramate => N-Acetylmuramic acid 6-phosphate. ATP + 1,6-Anhydro-N-acetyl-beta-muramate + H2O <=> ADP + N-Acetylmuramic acid 6-phosphate (R12755, EC 2.7.1.170). Catalysed by anhydro-N-acetylmuramic acid kinase: anmK (HUW46_06319).
- dTDP-4-oxo-6-deoxy-D-glucose <=> dTDP-4-oxo-6-deoxy-D-allose (R06437, EC 5.1.3.27). Catalysed by dTDP-4-dehydro-6-deoxy-D-glucose 3-epimerase: chmJ (HUW46_09293).
- UDP-glucose => UDP-glucuronate. UDP-glucose + H2O + 2 NAD+ <=> UDP-glucuronate + 2 NADH + 2 H+ (R00286, EC 1.1.1.22). Catalysed by UDPglucose 6-dehydrogenase: tuaD (HUW46_03751).
- UDP-N-acetyl-alpha-D-glucosamine <=> UDP-N-acetyl-D-mannosamine (R00420, EC 5.1.3.14). Catalysed by UDP-N-acetylglucosamine 2-epimerase (non-hydrolysing): mnaA (HUW46_03007).
- dTDP-3-amino-2,3,6-trideoxy-C-methyl-D-erythro-hexopyranos-4-ulose <=> dTDP-L-4-oxovancosamine (R06628, EC 5.1.3.-). Catalysed by 5-epimerase: rmlC.
- dTDP-3-amino-2,3,6-trideoxy-4-keto-D-glucose <=> dTDP-3-amino-4-oxo-2,3,6-trideoxy-L-allose (R11138). Catalysed by 5-epimerase: rmlC.
- D-Glucose 1-phosphate => ADP-glucose. ATP + D-Glucose 1-phosphate <=> Diphosphate + ADP-glucose (R00948, EC 2.7.7.27). Catalysed by glucose-1-phosphate adenylyltransferase: glgC (HUW46_06126).
- dTDP-6-deoxy-beta-L-talose <=> dTDP-L-rhamnose (R10279, EC 5.1.3.25). Catalysed by dTDP-L-rhamnose 4-epimerase: wbiB (HUW46_05327).
- alpha-D-Glucose 6-phosphate <=> D-Fructose 6-phosphate (R13199, EC 5.3.1.9). Catalysed by glucose-6-phosphate isomerase: pgi (HUW46_07848); glucose/mannose-6-phosphate isomerase: HUW46_07958.
- D-Fructose => D-Fructose 6-phosphate. ATP + D-Fructose <=> ADP + D-Fructose 6-phosphate (R00760, EC 2.7.1.4). Catalysed by fructokinase: scrK (HUW46_05200).

Name of this pathway: Biosynthesis of nucleotide sugars - Amycolatopsis sp. CA-230715
KEGG pathway amyz01250
Class: Pathway map

[Modules complete in this genome]
- UDP-Gal biosynthesis, Gal => UDP-Gal (M00554)
- UDP-GlcNAc biosynthesis, prokaryotes, Fru-6P => UDP-GlcNAc (M00909)
- UDP-MurNAc biosynthesis, Fru-6P => UDP-MurNAc (M00995)
- GDP-Man biosynthesis, Fru-6P => GDP-Man (M01000)
